173.210 (emmamglass/PATHGENN): Pyrimidine metabolism
Organism: Leptospira interrogans
64 reactions and 38 genes.
The model file names no subsystems; reactions are grouped by the subsystem or pathway that their identifiers have in BiGG, VMH, KEGG or MetaCyc, so a group may be only a fragment of its pathway.
The model names genes by KEGG entries, such as lil:LA_4330. These are probably homologs, not this organism's own genes.

reaction | equation | compartment | EC | gene rule | PMID
5-Methylcytosine aminohydrolase | 5-Methylcytosine + H2O + H+ <=> Thymine + NH3 | cytosol | 3.5.4.1 | lil:LA_4330 | -
Thymidine:Phosphate Deoxy-Alpha-D-Ribosyltransferase | Phosphate + Thymidine <=> deoxyribose-1-phosphate + Thymine | cytosol | 2.4.2.2, 2.4.2.4 | lkm:EFP84_09010 or lil:LA_0973 | -
deoxyuridine:orthophosphate 2-deoxy-D-ribosyltransferase | Phosphate + Deoxyuridine <=> Uracil + deoxyribose-1-phosphate | cytosol | 2.4.2.1, 2.4.2.23, 2.4.2.3 | lkm:EFP84_09010 | -
Uridine:Phosphate Alpha-D-Ribosyltransferase | Phosphate + Uridine <=> Uracil + Ribose 1-phosphate | cytosol | 2.4.2.2, 2.4.2.3 | lil:LA_0973 | -
Cytidine:orthophosphate alpha-D-ribosyltransferase | Cytosine + Ribose 1-phosphate => Phosphate + Cytidine | cytosol | 2.4.2.2 | lil:LA_0973 | -
Cytidine Deaminase | H2O + H+ + Cytidine <=> NH3 + Uridine | cytosol | 3.5.4.5 | dau:Daud_2046 | -
ITP:uridine 5'-phosphotransferase | ITP + Uridine <=> IDP + H+ + UMP | cytosol | 2.7.1.48 | tpx:Turpa_2698 | -
ITP:cytidine 5'-phosphotransferase | ITP + Cytidine <=> CMP + H+ + IDP | cytosol | 2.7.1.48 | tpx:Turpa_2698 | -
Ump Kinase | ATP + H+ + UMP <=> ADP + UDP | cytosol | 2.7.4.14, 2.7.4.22, 2.7.4.4 | lil:LA_3296 or lil:LA_1259 | -
Rxnqt-4150 | H2O + UMP => Uridine + Phosphate | cytosol | 3.1.3.5 | lil:LA_3874 or pib:BBD41_29180 | -
dUTP:uridine 5'-phosphotransferase | dUTP + Uridine <=> H+ + UMP + dUDP | cytosol | 2.7.1.48 | tpx:Turpa_2698 | -
dGTP:uridine 5'-phosphotransferase | dGTP + Uridine <=> H+ + UMP + dGDP | cytosol | 2.7.1.48 | tpx:Turpa_2698 | -
GTP:uridine 5'-phosphotransferase | GTP + Uridine <=> GDP + H+ + UMP | cytosol | 2.7.1.48 | tpx:Turpa_2698 | -
UTP:uridine 5'-phosphotransferase | UTP + Uridine <=> UDP + H+ + UMP | cytosol | 2.7.1.48 | tpx:Turpa_2698 | -
dCTP:uridine 5'-phosphotransferase | Uridine + dCTP <=> H+ + UMP + dCDP | cytosol | 2.7.1.48 | tpx:Turpa_2698 | -
dTTP:uridine 5'-phosphotransferase | Uridine + TTP <=> H+ + UMP + dTDP | cytosol | 2.7.1.48 | tpx:Turpa_2698 | -
ATP:uridine 5'-phosphotransferase | ATP + Uridine <=> ADP + H+ + UMP | cytosol | 2.7.1.48 | tpx:Turpa_2698 | -
dATP:uridine 5'-phosphotransferase | dATP + Uridine <=> H+ + UMP + dADP | cytosol | 2.7.1.48 | tpx:Turpa_2698 | -
dATP:cytidine 5'-phosphotransferase | dATP + Cytidine <=> CMP + H+ + dADP | cytosol | 2.7.1.48 | tpx:Turpa_2698 | -
dTTP:cytidine 5'-phosphotransferase | TTP + Cytidine <=> CMP + H+ + dTDP | cytosol | 2.7.1.48 | tpx:Turpa_2698 | -
Dtdp Phosphotransferase | ATP + dTDP <=> ADP + TTP | cytosol | 2.7.4.6 | lil:LA_4168 | -
Thymidylate Kinase | ATP + H+ + dTMP <=> ADP + dTDP | cytosol | 2.7.4.12, 2.7.4.13, 2.7.4.9 | lil:LA_0806 | -
2'-Deoxycytidine diphosphate:oxidized-thioredoxin 2'-oxidoreductase | CDP + trdrd <=> dCDP + H2O + trdox | cytosol | 1.17.4.1 | oat:OAN307_c37770 or lis:LIL_11707 | -
dCTP:cytidine 5'-phosphotransferase | dCTP + Cytidine <=> CMP + H+ + dCDP | cytosol | 2.7.1.48 | tpx:Turpa_2698 | -
Dcdp Phosphotransferase | ATP + dCDP <=> ADP + dCTP | cytosol | 2.7.4.6 | lil:LA_4168 | -
Dctp Deaminase | H2O + H+ + dCTP <=> NH3 + dUTP | cytosol | 3.5.4.13 | lil:LA_0072 | -
dUTP:cytidine 5'-phosphotransferase | dUTP + Cytidine <=> CMP + H+ + dUDP | cytosol | 2.7.1.48 | tpx:Turpa_2698 | -
2'-Deoxyuridine 5'-diphosphate:oxidized-thioredoxin | UDP + trdrd <=> dUDP + H2O + trdox | cytosol | 1.17.4.1 | oat:OAN307_c37770 or lis:LIL_11707 | -
Dudp Phosphotransferase | ATP + dUDP <=> ADP + dUTP | cytosol | 2.7.4.6 | lil:LA_4168 | -
Dutp Pyrophosphatase | H2O + dUTP => PPi + 2 H+ + dUMP | cytosol | 3.6.1.19, 3.6.1.23 | lil:LA_3666 or lil:LA_1119 | -
5'-Nucleotidase (Dump) | dUMP + H2O => Deoxyuridine + Phosphate | cytosol | 3.1.3.5 | lil:LA_3874 or pib:BBD41_29180 | -
Deoxycytidine aminohydrolase | H2O + H+ + Deoxycytidine <=> NH3 + Deoxyuridine | cytosol | 3.5.4.14, 3.5.4.5 | dau:Daud_2046 | -
5,10-Methylenetetrahydrofolate:dUMP C-methyltransferase | 5-10-Methylenetetrahydrofolate + dUMP => Dihydrofolate + dTMP | cytosol | 2.1.1.45 | lil:LA_0789 | -
5'-nucleotidase (dTMP) | dTMP + H2O => Thymidine + Phosphate | cytosol | 3.1.3.35, 3.1.3.5 | lil:LA_3874 or pib:BBD41_29180 | -
5,10-Methylenetetrahydrofolate,Nadph:Dump C-Methyltransferase | 5-10-Methylenetetrahydrofolate + dUMP + FADH2 <=> FAD + Tetrahydrofolate + dTMP | cytosol | 2.1.1.148 | cpas:Clopa_4535 | -
ATP:dUMP phosphotransferase | ATP + H+ + dUMP <=> ADP + dUDP | cytosol | 2.7.4.4, 2.7.4.9 | lil:LA_0806 | -
Thioredoxin Reductase (Nadph) | trdox + NADPH + H+ <=> trdrd + NADP | cytosol | 1.6.4.5, 1.8.1.9 | sali:L593_11230 or lil:LA_2494 or mjl:Mjls_5689 or bgf:BC1003_5327 or ssan:NX02_08950 | -
Cytidylate Kinase | ATP + H+ + dCMP <=> ADP + dCDP | cytosol | 2.7.4.14, 2.7.4.25 | lil:LA_1259 | -
dGTP:cytidine 5'-phosphotransferase | dGTP + Cytidine <=> CMP + H+ + dGDP | cytosol | 2.7.1.48 | tpx:Turpa_2698 | -
UTP:cytidine 5'-phosphotransferase | UTP + Cytidine <=> UDP + CMP + H+ | cytosol | 2.7.1.48 | tpx:Turpa_2698 | -
ATP:cytidine 5'-phosphotransferase | ATP + Cytidine <=> ADP + CMP + H+ | cytosol | 2.7.1.-, 2.7.1.213, 2.7.1.48 | tpx:Turpa_2698 | -
GTP:cytidine 5'-phosphotransferase | GTP + Cytidine <=> GDP + CMP + H+ | cytosol | 2.7.1.-, 2.7.1.48 | tpx:Turpa_2698 | -
Cytosine aminohydrolase | Cytosine + H2O + H+ => Uracil + NH3 | cytosol | 3.5.4.1 | lil:LA_4330 | -
OPRT | Orotidylic acid + PPi + H+ <=> Orotate + PRPP | cytosol | 2.4.2.10 | lil:LA_2988 | -
(S)-dihydroorotate:quinone oxidoreductase | S-Dihydroorotate + Chinone <=> Orotate + Quinol | cytosol | 1.3.5.2 | lil:LA_4290 | -
(S)-Dihydroorotate:Nad+ Oxidoreductase | NAD + S-Dihydroorotate <=> NADH + H+ + Orotate | cytosol | 1.3.1.14, 1.3.3.2 | mjh:JH146_1244 | -
3-Hydroxypropionate:Nadp+ Oxidoreductase | Hydracrylic acid + NADP <=> 3-Oxopropanoate + NADPH + H+ | cytosol | 1.1.1.-, 1.1.1.298 | amyt:AMYT_0392 | -
5'-Nucleotidase (Dcmp) | dCMP + H2O => Deoxycytidine + Phosphate | cytosol | 3.1.3.-, 3.1.3.5 | lil:LA_3874 or pib:BBD41_29180 | -
Cytidine-5'-Monophosphate Phosphohydrolase | H2O + CMP => Cytidine + Phosphate | cytosol | 3.1.3.5, 3.1.3.91 | lil:LA_3874 or pib:BBD41_29180 | -
Udpglucose Pyrophosphohydrolase | H2O + UDP-glucose => 2 H+ + Glucose-1-phosphate + UMP | cytosol | 3.6.1.45, 3.6.1.8, 3.6.1.9 | gps:C427_0863 | -
ATP:UDP phosphotransferase | ATP + UDP <=> ADP + UTP | cytosol | 2.7.4.6 | lil:LA_4168 | -
CTP synthase | H2O + ATP + L-Glutamine + UTP => ADP + Phosphate + L-Glutamate + CTP + 2 H+ | cytosol | 6.3.4.2 | lil:LA_2409 or hhm:BN341_18130 | -
Ctp Diphosphohydrolase (Diphosphate-Forming) | CTP + H2O => PPi + CMP + 2 H+ | cytosol | 3.6.1.-, 3.6.1.65, 3.6.1.8 | gps:C427_0863 | -
ATP:CDP phosphotransferase | ATP + CDP <=> ADP + CTP | cytosol | 2.7.4.6 | lil:LA_4168 | -
CTP aminohydrolase | H2O + CTP + H+ <=> NH3 + UTP | cytosol | 3.5.4.13 | lil:LA_0072 | -
Utp:Ammonia Ligase (Adp-Forming) | ATP + NH3 + UTP => ADP + Phosphate + CTP + 2 H+ | cytosol | 6.3.4.2 | lil:LA_2409 or hhm:BN341_18130 | -
Uridine triphosphate pyrophosphohydrolase | H2O + UTP => PPi + 2 H+ + UMP | cytosol | 3.6.1.19, 3.6.1.8 | gps:C427_0863 | -
Atp:2'-Deoxy-5-Hydroxymethylcytidine-5'-Diphosphate Phosphotransferase | 2'-Deoxy-5-hydroxymethylcytidine-5'-diphosphate + ATP <=> 2'-Deoxy-5-hydroxymethylcytidine-5'-triphosphate + ADP | cytosol | 2.7.4.6 | lil:LA_4168 | -
CARBPSYN-RXN | H2O + 2 ATP + L-Glutamine + H2CO3 => 2 ADP + Phosphate + L-Glutamate + 2 H+ + Carbamoylphosphate | cytosol | 6.3.5.5 | haxi:HAALTHF_04080n or ctc:CTC_01706 or lil:LA_1239 or lil:LA_0727 | -
ASPCARBTRANS-RXN | L-Aspartate + Carbamoylphosphate => N-Carbamoyl-L-aspartate + Phosphate + H+ | cytosol | 2.1.3.2 | lil:LA_0778 | -
Dihydroorotase | H+ + N-Carbamoyl-L-aspartate <=> S-Dihydroorotate + H2O | cytosol | 3.5.2.3 | lil:LA_3636 | -
ODCase | H+ + Orotidylic acid => CO2 + UMP | cytosol | 4.1.1.23 | lis:LIL_20251 | -
P1,P4-Bis(5'-Uridyl)-Tetraphosphate Uridylohydrolase | UppppU + H2O => UTP + H+ + UMP | cytosol | 3.6.1.17 | bih:BIP78_1315 | -
Cytidylate Kinase | ATP + CMP + H+ <=> ADP + CDP | cytosol | 2.7.4.14, 2.7.4.25 | lil:LA_1259 | -

Genes: lil:LA_4330, sali:L593_11230, lil:LA_2494, mjl:Mjls_5689, bgf:BC1003_5327, ssan:NX02_08950, lil:LA_0778, lil:LA_2988, amyt:AMYT_0392, oat:OAN307_c37770, lis:LIL_11707, lil:LA_3296, lil:LA_1259, lil:LA_3874, pib:BBD41_29180, lil:LA_0789, lil:LA_2409, hhm:BN341_18130, gps:C427_0863, dau:Daud_2046, lil:LA_3636, tpx:Turpa_2698, cpas:Clopa_4535, lil:LA_4168, lil:LA_0806, lil:LA_3666, lil:LA_1119, lkm:EFP84_09010, lil:LA_0973, lil:LA_4290, haxi:HAALTHF_04080n, ctc:CTC_01706, lil:LA_1239, lil:LA_0727, mjh:JH146_1244, lis:LIL_20251, bih:BIP78_1315, lil:LA_0072